One subsystem of AGORA2 Finegoldia magna ATCC 29328, a genome-scale metabolic model of Finegoldia magna ATCC 29328, version 2.01: 5 reactions.

reaction | equation | compartment | EC | gene rule | PMID
Cobinamide adenyltransferase | ATP + Cobinamide + H+ <=> Adenosyl cobinamide + triphosphate(5-) | cytosol | 2.5.1.17 | - | -
Adenosyl cobinamide kinase | Adenosyl cobinamide + ATP => Adenosyl cobinamide phosphate + ADP + H+ | cytosol | 2.7.1.156 | - | -
Adenosyl cobinamide phosphate guanyltransferase | Adenosyl cobinamide phosphate + GTP + H+ => Adenosine-GDP-cobinamide + Diphosphate | cytosol | 2.7.1.156 | - | -
Adenosylcobalamin 5-phosphate synthase | Adenosine-GDP-cobinamide + N1-(alpha-D-ribosyl)-5,6-dimethylbenzimidazole => Adenosylcobalamin + GMP + H+ | cytosol | 3.1.3.73 | - | -
alpha-ribazole 5-phosphate phosphatase | N1-(5-Phospho-alpha-D-ribosyl)-5,6-dimethylbenzimidazole + H2O => phosphate + N1-(alpha-D-ribosyl)-5,6-dimethylbenzimidazole | cytosol | 3.1.3.- | - | -

Subsystem: Vitamin B12 metabolism